# Metabolic pathways - Parageobacillus toebii NBRC 107807 (part 6 of 7)
KEGG pathway ptb01100
Organism: Parageobacillus toebii NBRC 107807 (Prokaryotes > Bacteria > Bacilli > Parageobacillus)
Derived from the reference map by orthology, which does not show that the pathway is active here.

Further reactions
* GDP <=> GTP. GTP + Pyruvate <=> GDP + Phosphoenolpyruvate (R00430, EC 2.7.1.40). Catalysed by pyruvate kinase: pyk.
* Guanine <=> GMP. GMP + Diphosphate <=> Guanine + 5-Phospho-alpha-D-ribose 1-diphosphate (R01229, EC 2.4.2.22, 2.4.2.8). Catalysed by hypoxanthine phosphoribosyltransferase: hpt (DER53_05020); xanthine phosphoribosyltransferase: DER53_13925.
* Xanthine <=> Xanthosine 5'-phosphate. Xanthosine 5'-phosphate + Diphosphate <=> Xanthine + 5-Phospho-alpha-D-ribose 1-diphosphate (R02142, EC 2.4.2.22, 2.4.2.8). Catalysed by hypoxanthine phosphoribosyltransferase: hpt; xanthine phosphoribosyltransferase: DER53_13925.
* Xanthosine 5'-phosphate <=> Xanthosine. Xanthosine 5'-phosphate + H2O <=> Xanthosine + Orthophosphate (R02719, EC 3.1.3.5). Catalysed by 5'-nucleotidase: DER53_02335, DER53_12560.
* Xanthosine <=> Xanthine. Xanthosine + Orthophosphate <=> Xanthine + alpha-D-Ribose 1-phosphate (R02297, EC 2.4.2.1). Catalysed by purine-nucleoside phosphorylase: DER53_16100; purine-nucleoside phosphorylase: deoD.
* dGTP <=> dGMP. dGTP + H2O <=> dGMP + Diphosphate (R01855, EC 3.6.1.-). Catalysed by XTP/dITP diphosphohydrolase: DER53_00880.
* dGTP <=> Deoxyguanosine. dGTP + H2O <=> Deoxyguanosine + Triphosphate (R01856, EC 3.1.5.1). Catalysed by dGTPase: dgt (DER53_11100).
* Deoxyguanosine <=> dGMP. ATP + Deoxyguanosine <=> ADP + dGMP (R01967, EC 2.7.1.113). Catalysed by deoxyguanosine kinase: DER53_04740.
* Deoxyguanosine <=> dGMP. dGMP + H2O <=> Deoxyguanosine + Orthophosphate (R01968, EC 3.1.3.5). Catalysed by 5'-nucleotidase: DER53_02335, DER53_12560.
* Deoxyguanosine <=> Guanine. Deoxyguanosine + Orthophosphate <=> Guanine + 2-Deoxy-D-ribose 1-phosphate (R01969, EC 2.4.2.1). Catalysed by purine-nucleoside phosphorylase: DER53_16100; purine-nucleoside phosphorylase: deoD.
* Dihydrofolate <=> Folate. Dihydrofolate + NAD+ <=> Folate + NADH + H+ (R02235, EC 1.5.1.3). Catalysed by dihydrofolate reductase: DER53_12485.
* Folate <=> Tetrahydrofolate. Tetrahydrofolate + 2 NAD+ <=> Folate + 2 NADH + 2 H+ (R00937, EC 1.5.1.3). Catalysed by dihydrofolate reductase: DER53_12485.
* Tetrahydrofolate <=> 10-Formyltetrahydrofolate. 10-Formyltetrahydrofolate + H2O <=> Formate + Tetrahydrofolate (R00944, EC 3.5.1.10). Catalysed by formyltetrahydrofolate deformylase: purU (DER53_12840).
* Tetrahydrofolate <=> 10-Formyltetrahydrofolate. L-Methionyl-tRNA + 10-Formyltetrahydrofolate <=> Tetrahydrofolate + N-Formylmethionyl-tRNA (R03940, EC 2.1.2.9). Catalysed by methionyl-tRNA formyltransferase: DER53_09885.
* Tetrahydrofolate <=> 5,10-Methenyltetrahydrofolate. 5'-Phosphoribosylglycinamide + 5,10-Methenyltetrahydrofolate + H2O <=> 5'-Phosphoribosyl-N-formylglycinamide + Tetrahydrofolate (R04326, EC 2.1.2.2). Catalysed by phosphoribosylglycinamide formyltransferase 1: purN.
* Folate <=> Tetrahydrofolate. Tetrahydrofolate + 2 NADP+ <=> Folate + 2 NADPH + 2 H+ (R00940, EC 1.5.1.3). Catalysed by dihydrofolate reductase: DER53_12485.
* Dihydrofolate <=> Folate. Dihydrofolate + NADP+ <=> Folate + NADPH + H+ (R02236, EC 1.5.1.3). Catalysed by dihydrofolate reductase: DER53_12485.
* L-Methionine <=> Methanethiol. O-Acetyl-L-homoserine + Methanethiol <=> L-Methionine + Acetate (R00651, EC 2.5.1.49). Catalysed by O-acetylhomoserine (thiol)-lyase: DER53_02420.
* Thiosulfate <=> Sulfite. Thiosulfate + Cyanide ion <=> Sulfite + Thiocyanate (R01931, EC 2.8.1.1). Catalysed by thiosulfate/3-mercaptopyruvate sulfurtransferase: DER53_13895.
* Adenosine <=> Adenine. Adenosine + Orthophosphate <=> Adenine + alpha-D-Ribose 1-phosphate (R01561, EC 2.4.2.1). Catalysed by purine-nucleoside phosphorylase: DER53_16100; purine-nucleoside phosphorylase: deoD; purine-nucleoside/S-methyl-5'-thioadenosine phosphorylase / adenosine deaminase: pgeF.
* AMP <=> Adenine. AMP + Diphosphate <=> Adenine + 5-Phospho-alpha-D-ribose 1-diphosphate (R00190, EC 2.4.2.7). Catalysed by adenine phosphoribosyltransferase: DER53_00455.
* dATP <=> dADP. dATP + Pyruvate <=> dADP + Phosphoenolpyruvate (R01138, EC 2.7.1.40). Catalysed by pyruvate kinase: pyk.
* dADP <=> dAMP. ATP + dAMP <=> ADP + dADP (R01547, EC 2.7.4.3). Catalysed by adenylate kinase: DER53_05405.
* dAMP <=> Deoxyadenosine. dAMP + H2O <=> Deoxyadenosine + Orthophosphate (R02088, EC 3.1.3.5). Catalysed by 5'-nucleotidase: DER53_02335, DER53_12560.
* Deoxyadenosine <=> Adenine. Deoxyadenosine + Orthophosphate <=> Adenine + 2-Deoxy-D-ribose 1-phosphate (R02557, EC 2.4.2.1). Catalysed by purine-nucleoside phosphorylase: DER53_16100; purine-nucleoside phosphorylase: deoD.
* dAMP <=> Deoxyadenosine. ATP + Deoxyadenosine <=> ADP + dAMP (R02089, EC 2.7.1.76). Catalysed by deoxyadenosine/deoxycytidine kinase: DER53_04735.
* L-Methionine <=> Methanethiol. L-Methionine + H2O <=> Methanethiol + Ammonia + 2-Oxobutanoate (R00654, EC 4.4.1.11). Catalysed by methionine-gamma-lyase: megL (DER53_14855).
* L-Methionine <=> L-Methionine S-oxide. L-Methionine + Thioredoxin disulfide + H2O <=> L-Methionine S-oxide + Thioredoxin (R02025, EC 1.8.4.14). Catalysed by L-methionine (R)-S-oxide reductase: DER53_01440.
* Cob(I)yrinate a,c diamide <=> Adenosyl cobyrinate a,c diamide. Cob(I)yrinate a,c diamide + ATP <=> Adenosyl cobyrinate a,c diamide + Triphosphate (R05220, EC 2.5.1.17). Catalysed by cob(I)alamin adenosyltransferase: DER53_15845; cob(I)alamin adenosyltransferase: cobO.
* 1-(5'-Phosphoribosyl)-5-amino-4-imidazolecarboxamide <=> 5-Amino-4-imidazolecarboxyamide. 1-(5'-Phosphoribosyl)-5-amino-4-imidazolecarboxamide + Diphosphate <=> 5-Amino-4-imidazolecarboxyamide + 5-Phospho-alpha-D-ribose 1-diphosphate (R04378, EC 2.4.2.7). Catalysed by adenine phosphoribosyltransferase: DER53_00455.
* Hypoxanthine <=> Adenine. Adenine + H2O <=> Hypoxanthine + Ammonia (R01244, EC 3.5.4.2). Catalysed by adenine deaminase: DER53_06150.
* Hypoxanthine <=> Deoxyinosine. Deoxyinosine + Orthophosphate <=> Hypoxanthine + 2-Deoxy-D-ribose 1-phosphate (R02748, EC 2.4.2.1). Catalysed by purine-nucleoside phosphorylase: DER53_16100; purine-nucleoside phosphorylase: deoD.
* IMP <=> Hypoxanthine. IMP + Diphosphate <=> Hypoxanthine + 5-Phospho-alpha-D-ribose 1-diphosphate (R01132, EC 2.4.2.8). Catalysed by hypoxanthine phosphoribosyltransferase: hpt.
* Dimethylallyl diphosphate <=> tRNA containing 6-isopentenyladenosine. Dimethylallyl diphosphate + tRNA adenine <=> Diphosphate + tRNA containing 6-isopentenyladenosine (R01122, EC 2.5.1.75). Catalysed by tRNA dimethylallyltransferase: miaA (DER53_10675).
* 3-Methyl-2-oxobutanoic acid <=> L-Valine. L-Valine + H2O + NAD+ <=> 3-Methyl-2-oxobutanoic acid + Ammonia + NADH + H+ (R01434, EC 1.4.1.9). Catalysed by leucine dehydrogenase: DER53_16335.
* 3-Methyl-2-oxobutanoic acid <=> [Dihydrolipoyllysine-residue (2-methylpropanoyl)transferase] S-(2-methylpropanoyl)dihydrolipoyllysine. 3-Methyl-2-oxobutanoic acid + Enzyme N6-(lipoyl)lysine <=> [Dihydrolipoyllysine-residue (2-methylpropanoyl)transferase] S-(2-methylpropanoyl)dihydrolipoyllysine + CO2 (R01701, EC 1.2.4.4). Catalysed by 2-oxoisovalerate dehydrogenase E1 component subunit alpha: pdhA, DER53_16320; 2-oxoisovalerate dehydrogenase E1 component subunit beta: DER53_14720, DER53_16315.
* 2-Oxobutanoate <=> Propanoyl-CoA. 2-Oxobutanoate + CoA <=> Propanoyl-CoA + Formate (R06987, EC 2.3.1.54). Catalysed by formate C-acetyltransferase: pflB.
* 2-Oxobutanoate <=> 2-(alpha-Hydroxypropyl)thiamine diphosphate. 2-Oxobutanoate + Thiamin diphosphate <=> 2-(alpha-Hydroxypropyl)thiamine diphosphate + CO2 (R10996, EC 1.2.4.4). Catalysed by 2-oxoisovalerate dehydrogenase E1 component subunit alpha: pdhA, DER53_16320; 2-oxoisovalerate dehydrogenase E1 component subunit beta: DER53_14720, DER53_16315.
* 2-(alpha-Hydroxypropyl)thiamine diphosphate <=> Enzyme N6-(S-propyldihydrolipoyl)lysine. 2-(alpha-Hydroxypropyl)thiamine diphosphate + Enzyme N6-(lipoyl)lysine <=> Enzyme N6-(S-propyldihydrolipoyl)lysine + Thiamin diphosphate (R10997, EC 1.2.4.4). Catalysed by 2-oxoisovalerate dehydrogenase E1 component subunit alpha: pdhA, DER53_16320; 2-oxoisovalerate dehydrogenase E1 component subunit beta: DER53_14720, DER53_16315.
* (S)-3-Methyl-2-oxopentanoic acid <=> L-Isoleucine. L-Isoleucine + NAD+ + H2O <=> (S)-3-Methyl-2-oxopentanoic acid + Ammonia + NADH + H+ (R02196, EC 1.4.1.9). Catalysed by leucine dehydrogenase: DER53_16335.
* (S)-3-Methyl-2-oxopentanoic acid <=> [Dihydrolipoyllysine-residue (2-methylpropanoyl)transferase] S-(2-methylbutanoyl)dihydrolipoyllysine. (S)-3-Methyl-2-oxopentanoic acid + Enzyme N6-(lipoyl)lysine <=> [Dihydrolipoyllysine-residue (2-methylpropanoyl)transferase] S-(2-methylbutanoyl)dihydrolipoyllysine + CO2 (R04225, EC 1.2.4.4). Catalysed by 2-oxoisovalerate dehydrogenase E1 component subunit alpha: pdhA, DER53_16320; 2-oxoisovalerate dehydrogenase E1 component subunit beta: DER53_14720, DER53_16315.
* (S)-2-Methylbutanoyl-CoA <=> [Dihydrolipoyllysine-residue (2-methylpropanoyl)transferase] S-(2-methylbutanoyl)dihydrolipoyllysine. (S)-2-Methylbutanoyl-CoA + Enzyme N6-(dihydrolipoyl)lysine <=> CoA + [Dihydrolipoyllysine-residue (2-methylpropanoyl)transferase] S-(2-methylbutanoyl)dihydrolipoyllysine (R03174, EC 2.3.1.168). Catalysed by 2-oxoisovalerate dehydrogenase E2 component (dihydrolipoyl transacylase): DER53_14715, DER53_16310.
* D-Fructose <=> D-Fructose 6-phosphate. ATP + D-Fructose <=> ADP + D-Fructose 6-phosphate (R00760, EC 2.7.1.4). Catalysed by fructokinase: DER53_03635.
* D-Fructose 1-phosphate <=> Glycerone phosphate. D-Fructose 1-phosphate <=> Glycerone phosphate + D-Glyceraldehyde (R02568, EC 4.1.2.13). Catalysed by fructose-bisphosphate aldolase, class II: DER53_04185, fba.
* D-Fructose 1-phosphate <=> D-Fructose 1,6-bisphosphate. ATP + D-Fructose 1-phosphate <=> ADP + D-Fructose 1,6-bisphosphate (R13203, EC 2.7.1.56). Catalysed by 1-phosphofructokinase: pfkB (DER53_12095).
* D-Fructose <=> D-Fructose 1-phosphate. Protein N(pi)-phospho-L-histidine + D-Fructose <=> Protein histidine + D-Fructose 1-phosphate (R03232, EC 2.7.1.202). Catalysed by fructose PTS system EIIBC or EIIC component: DER53_12100.
* beta-D-Glucose <=> beta-D-Glucose 6-phosphate. ATP + beta-D-Glucose <=> ADP + beta-D-Glucose 6-phosphate (R01600, EC 2.7.1.2). Catalysed by glucokinase: DER53_16680.
* alpha-D-Glucose <=> Dextrin. Dextrin + H2O <=> D-Glucose + Dextrin (R01791, EC 3.2.1.10). Catalysed by oligo-1,6-glucosidase: DER53_07315.
* alpha-D-Glucose 6-phosphate <=> alpha-D-Glucose. Protein N(pi)-phospho-L-histidine + D-Glucose <=> Protein histidine + alpha-D-Glucose 6-phosphate (R02738, EC 2.7.1.199). Catalysed by sugar PTS system EIIA component: DER53_04385; glucose PTS system EIICBA or EIICB component: DER53_09120.
* CMP <=> Cytidine. CMP + H2O <=> Cytidine + Orthophosphate (R00511, EC 3.1.3.5). Catalysed by 5'-nucleotidase: DER53_02335, DER53_12560.
* Cytidine <=> Uridine. Cytidine + H2O <=> Uridine + Ammonia (R01878, EC 3.5.4.5). Catalysed by cytidine deaminase: DER53_00020.
* Cytidine <=> Cytosine. Cytidine + Orthophosphate <=> Cytosine + alpha-D-Ribose 1-phosphate (R02296, EC 2.4.2.2). Catalysed by pyrimidine-nucleoside phosphorylase: DER53_16095.
* CMP <=> Cytidine. ATP + Cytidine <=> ADP + CMP (R00513, EC 2.7.1.48). Catalysed by uridine kinase: udk (DER53_00305).
* CMP <=> Cytidine. UTP + Cytidine <=> UDP + CMP (R00516). Catalysed by uridine kinase: udk.
* CMP <=> Cytidine. GTP + Cytidine <=> GDP + CMP (R00517, EC 2.7.1.48). Catalysed by uridine kinase: udk.
* CMP <=> Cytidine. dATP + Cytidine <=> dADP + CMP (R01548). Catalysed by uridine kinase: udk.
* CMP <=> Cytidine. dGTP + Cytidine <=> dGDP + CMP (R02091). Catalysed by uridine kinase: udk.
* CMP <=> Cytidine. dCTP + Cytidine <=> dCDP + CMP (R02371). Catalysed by uridine kinase: udk.
* CMP <=> Cytidine. dUTP + Cytidine <=> dUDP + CMP (R02372). Catalysed by uridine kinase: udk.
* CDP <=> CMP. ATP + CMP <=> ADP + CDP (R00512, EC 2.7.4.25). Catalysed by CMP/dCMP kinase: DER53_15700.
* dUDP <=> dUMP. ATP + dUMP <=> ADP + dUDP (R02098, EC 2.7.4.9). Catalysed by dTMP kinase: DER53_04820.
* dUMP <=> dCMP. dCMP + H2O <=> dUMP + Ammonia (R01663, EC 3.5.4.12). Catalysed by dCMP deaminase: DER53_00155.
* L-Lysine <=> L-2-Aminoadipate 6-semialdehyde. L-Lysine + NAD+ + H2O <=> L-2-Aminoadipate 6-semialdehyde + NADH + Ammonia + H+ (R00446, EC 1.4.1.18). Catalysed by lysine 6-dehydrogenase: DER53_06535.
* Glutaryl-CoA <=> Glutaconyl-1-CoA. Glutaryl-CoA + Acceptor <=> Glutaconyl-1-CoA + Reduced acceptor (R05579, EC 1.3.99.32). Catalysed by glutaryl-CoA dehydrogenase (non-decarboxylating): DER53_06815.
* D-Lysine <=> 6-Amino-2-oxohexanoate. D-Lysine + 2-Oxo acid <=> 6-Amino-2-oxohexanoate + D-Amino acid (R02851, EC 2.6.1.21). Catalysed by D-alanine transaminase: dat.
* L-Serine <=> Dehydroalanine. L-Serine <=> Dehydroalanine + H2O (R00590, EC 4.3.1.17). Catalysed by L-serine dehydratase: sdaAB, sdaAA.
* L-Serine <=> 5,10-Methylenetetrahydromethanopterin. L-Serine + 5,6,7,8-Tetrahydromethanopterin <=> 5,10-Methylenetetrahydromethanopterin + Glycine + H2O (R09099, EC 2.1.2.1). Catalysed by glycine hydroxymethyltransferase: DER53_04080.
* Uroporphyrinogen I <=> Coproporphyrinogen I. Uroporphyrinogen I <=> Coproporphyrinogen I + 4 CO2 (R04972, EC 4.1.1.37). Catalysed by uroporphyrinogen decarboxylase: hemE.
* Heme <=> Heme O. Heme + H2O + trans,trans-Farnesyl diphosphate <=> Heme O + Diphosphate (R07411, EC 2.5.1.141). Catalysed by heme o synthase: DER53_09485.
* Heme O <=> Heme A. Heme O + H2O + 2 Acceptor <=> Heme A + 2 Reduced acceptor (R07412, EC 1.17.99.9). Catalysed by heme a synthase: DER53_09480.
* Hydroxyproline <=> L-1-Pyrroline-3-hydroxy-5-carboxylate. Hydroxyproline + NAD+ <=> L-1-Pyrroline-3-hydroxy-5-carboxylate + NADH + H+ (R03291, EC 1.5.1.2). Catalysed by pyrroline-5-carboxylate reductase: proI.
* Hydroxyproline <=> L-1-Pyrroline-3-hydroxy-5-carboxylate. Hydroxyproline + NADP+ <=> L-1-Pyrroline-3-hydroxy-5-carboxylate + NADPH + H+ (R03293, EC 1.5.1.2). Catalysed by pyrroline-5-carboxylate reductase: proI.
* alpha-D-Ribose 1-phosphate <=> D-Ribose 5-phosphate (R01057, EC 5.4.2.2, 5.4.2.7). Catalysed by phosphoglucomutase: DER53_07325; phosphopentomutase: deoB (DER53_16105); phosphomannomutase / phosphoglucomutase: DER53_06450.
* UMP <=> Uridine. UMP + H2O <=> Uridine + Orthophosphate (R00963, EC 3.1.3.5). Catalysed by 5'-nucleotidase: DER53_02335, DER53_12560.
* UMP <=> Uracil. UMP + Diphosphate <=> Uracil + 5-Phospho-alpha-D-ribose 1-diphosphate (R00966, EC 2.4.2.9). Catalysed by uracil phosphoribosyltransferase: upp (DER53_04075); pyrimidine operon attenuation protein / uracil phosphoribosyltransferase: pyrR (DER53_09785).
* UMP <=> Uridine. UTP + Uridine <=> UDP + UMP (R00967). Catalysed by uridine kinase: udk.
* UMP <=> Uridine. GTP + Uridine <=> GDP + UMP (R00968, EC 2.7.1.48). Catalysed by uridine kinase: udk.
* UMP <=> Uridine. ITP + Uridine <=> IDP + UMP (R00970). Catalysed by uridine kinase: udk.
* UMP <=> Uridine. dGTP + Uridine <=> dGDP + UMP (R01880). Catalysed by uridine kinase: udk.
* UMP <=> Uridine. dTTP + Uridine <=> dTDP + UMP (R02097). Catalysed by uridine kinase: udk.
* UMP <=> Uridine. dCTP + Uridine <=> dCDP + UMP (R02327). Catalysed by uridine kinase: udk.
* UMP <=> Uridine. dUTP + Uridine <=> dUDP + UMP (R02332). Catalysed by uridine kinase: udk.
* Thiamin diphosphate <=> Thiamin monophosphate. Thiamin diphosphate + H2O <=> Thiamin monophosphate + Orthophosphate (R00615, EC 3.6.1.-). Catalysed by ribosome biogenesis GTPase / thiamine phosphate phosphatase: rsgA.
* Thiamin diphosphate <=> Thiamin triphosphate. Thiamin diphosphate + ADP <=> Thiamin triphosphate + AMP (R11319, EC 2.7.4.3). Catalysed by adenylate kinase: DER53_05405.
* Inositol 1-phosphate <=> myo-Inositol. Inositol 1-phosphate + H2O <=> myo-Inositol + Orthophosphate (R01185, EC 3.1.3.25). Catalysed by myo-inositol-1(or 4)-monophosphatase: DER53_09415.
* 2,4,6/3,5-Pentahydroxycyclohexanone <=> 3D-3,5/4-Trihydroxycyclohexane-1,2-dione. 2,4,6/3,5-Pentahydroxycyclohexanone <=> 3D-3,5/4-Trihydroxycyclohexane-1,2-dione + H2O (R02782, EC 4.2.1.44). Catalysed by inosose dehydratase: iolE (DER53_15250).
* 3D-3,5/4-Trihydroxycyclohexane-1,2-dione <=> 5-Deoxy-D-glucuronate. 3D-3,5/4-Trihydroxycyclohexane-1,2-dione + H2O <=> 5-Deoxy-D-glucuronate (R08603, EC 3.7.1.22). Catalysed by 3D-(3,5/4)-trihydroxycyclohexane-1,2-dione acylhydrolase (decyclizing): iolD (DER53_15255).
* 5-Deoxy-D-glucuronate <=> 2-Deoxy-5-keto-D-gluconic acid (R08503, EC 5.3.1.30). Catalysed by 5-deoxy-glucuronate isomerase: iolB (DER53_15245).
* Menaquinone <=> Menaquinol. Menaquinone + H+ + NADH <=> Menaquinol + NAD+ (R02964, EC 1.6.5.2). Catalysed by NAD(P)H dehydrogenase (quinone): wrbA (DER53_07275).
* 2-Polyprenyl-6-methoxy-1,4-benzoquinone <=> 2-Polyprenyl-3-methyl-6-methoxy-1,4-benzoquinone. 2-Polyprenyl-6-methoxy-1,4-benzoquinone + S-Adenosyl-L-methionine <=> 2-Polyprenyl-3-methyl-6-methoxy-1,4-benzoquinone + S-Adenosyl-L-homocysteine (R08774). Catalysed by demethylmenaquinone methyltransferase / 2-methoxy-6-polyprenyl-1,4-benzoquinol methylase: menG.
* Links Ubiquinol and Ubiquinone. 2 Ubiquinol + Oxygen + 4 H+ <=> 2 Ubiquinone + 2 H2O + 4 H+ (R11325, EC 7.1.1.7). Catalysed by cytochrome bd ubiquinol oxidase subunit I: DER53_12650; cytochrome bd ubiquinol oxidase subunit II: cydB (DER53_12655).
* L-Homocysteine <=> Hydrogen sulfide. L-Homocysteine + H2O <=> Hydrogen sulfide + Ammonia + 2-Oxobutanoate (R01283, EC 4.4.1.2). Catalysed by cystathionine gamma-lyase / homocysteine desulfhydrase: DER53_00265.
* meso-2,6-Diaminoheptanedioate <=> UDP-N-acetylmuramoyl-L-alanyl-gamma-D-glutamyl-meso-2,6-diaminopimelate. ATP + UDP-N-acetylmuramoyl-L-alanyl-D-glutamate + meso-2,6-Diaminoheptanedioate <=> ADP + Orthophosphate + UDP-N-acetylmuramoyl-L-alanyl-gamma-D-glutamyl-meso-2,6-diaminopimelate (R02788, EC 6.3.2.13). Catalysed by UDP-N-acetylmuramoyl-L-alanyl-D-glutamate--2,6-diaminopimelate ligase: DER53_09655.
* UDP-N-acetylmuramoyl-L-alanyl-gamma-D-glutamyl-meso-2,6-diaminopimelate <=> UDP-N-acetylmuramoyl-L-alanyl-D-glutamyl-6-carboxy-L-lysyl-D-alanyl-D-alanine. ATP + UDP-N-acetylmuramoyl-L-alanyl-gamma-D-glutamyl-meso-2,6-diaminopimelate + D-Alanyl-D-alanine <=> ADP + Orthophosphate + UDP-N-acetylmuramoyl-L-alanyl-D-glutamyl-6-carboxy-L-lysyl-D-alanyl-D-alanine (R04617, EC 6.3.2.10). Catalysed by UDP-N-acetylmuramoyl-tripeptide--D-alanyl-D-alanine ligase: DER53_05815, DER53_11725, DER53_11730.
* UDP-N-acetylmuramoyl-L-alanyl-D-glutamyl-6-carboxy-L-lysyl-D-alanyl-D-alanine <=> Undecaprenyl-diphospho-N-acetylmuramoyl-L-alanyl-D-glutamyl-meso-2,6-diaminopimeloyl-D-alanyl-D-alanine. UDP-N-acetylmuramoyl-L-alanyl-D-glutamyl-6-carboxy-L-lysyl-D-alanyl-D-alanine + di-trans,poly-cis-Undecaprenyl phosphate <=> UMP + Undecaprenyl-diphospho-N-acetylmuramoyl-L-alanyl-D-glutamyl-meso-2,6-diaminopimeloyl-D-alanyl-D-alanine (R05630, EC 2.7.8.13). Catalysed by phospho-N-acetylmuramoyl-pentapeptide-transferase: DER53_09665.
* Undecaprenyl-diphospho-N-acetylmuramoyl-L-alanyl-D-glutamyl-meso-2,6-diaminopimeloyl-D-alanyl-D-alanine <=> Undecaprenyl-diphospho-N-acetylmuramoyl-(N-acetylglucosamine)-L-alanyl-D-glutamyl-meso-2,6-diaminopimeloyl-D-alanyl-D-alanine. Undecaprenyl-diphospho-N-acetylmuramoyl-L-alanyl-D-glutamyl-meso-2,6-diaminopimeloyl-D-alanyl-D-alanine + UDP-N-acetyl-alpha-D-glucosamine <=> Undecaprenyl-diphospho-N-acetylmuramoyl-(N-acetylglucosamine)-L-alanyl-D-glutamyl-meso-2,6-diaminopimeloyl-D-alanyl-D-alanine + UDP (R05032, EC 2.4.1.227). Catalysed by UDP-N-acetylglucosamine--N-acetylmuramyl-(pentapeptide) pyrophosphoryl-undecaprenol N-acetylglucosamine transferase: DER53_05790.
* Sucrose <=> D-Glucose + D-Fructose. Sucrose + H2O <=> D-Fructose + D-Glucose (R00801, EC 3.2.1.10, 3.2.1.20). Catalysed by oligo-1,6-glucosidase: DER53_07315; alpha-glucosidase: DER53_07580.
* alpha,alpha'-Trehalose 6-phosphate <=> D-Glucose. H2O + alpha,alpha'-Trehalose 6-phosphate <=> D-Glucose + D-Glucose 6-phosphate (R00837, EC 3.2.1.93). Catalysed by trehalose-6-phosphate hydrolase: treC (DER53_12790).
* D-Glucuronolactone <=> D-Glucarate. D-Glucuronolactone + NAD+ + 2 H2O <=> D-Glucarate + NADH + H+ (R02957, EC 1.2.1.3). Catalysed by aldehyde dehydrogenase (NAD+): DER53_08695, DER53_12550, DER53_14315, DER53_14785.
* Indole-3-acetaldehyde <=> Indole-3-acetate. Indole-3-acetaldehyde + NAD+ + H2O <=> Indole-3-acetate + NADH + H+ (R02678, EC 1.2.1.3). Catalysed by aldehyde dehydrogenase (NAD+): DER53_08695, DER53_12550, DER53_14315, DER53_14785.
* (Indol-3-yl)acetamide <=> Indole-3-acetate. (Indol-3-yl)acetamide + H2O <=> Indole-3-acetate + Ammonia (R03096, EC 3.5.1.4). Catalysed by amidase: DER53_03820.
* 3-Indoleacetonitrile <=> Indole-3-acetate. 3-Indoleacetonitrile + 2 H2O <=> Indole-3-acetate + Ammonia (R03093, EC 3.5.5.1). Catalysed by nitrilase: DER53_11320, DER53_11790.
* Phenylacetyl-CoA <=> Phenylacetic acid. Phenylacetyl-CoA + H2O <=> Phenylacetic acid + CoA (R09840, EC 3.1.2.-). Catalysed by acyl-CoA thioesterase: paaI (DER53_14830).
* Formylanthranilate <=> Anthranilate. Formylanthranilate + H2O <=> Formate + Anthranilate (R00988, EC 3.5.1.9). Catalysed by arylformamidase: DER53_16215.
* 3-Hydroxyanthranilate <=> Cinnavalininate. 2 3-Hydroxyanthranilate + 4 Oxygen <=> Cinnavalininate + 2 Superoxide + 2 Hydrogen peroxide + 2 H+ (R02670, EC 1.11.1.6). Catalysed by catalase: DER53_02550.
* Nicotinate D-ribonucleotide <=> Nicotinate. Nicotinate D-ribonucleotide + Diphosphate + ADP + Orthophosphate <=> Nicotinate + 5-Phospho-alpha-D-ribose 1-diphosphate + ATP + H2O + H+ (R01724, EC 6.3.4.21). Catalysed by nicotinate phosphoribosyltransferase: DER53_01515, DER53_12200.
* Nicotinate D-ribonucleotide <=> Nicotinate D-ribonucleoside. Nicotinate D-ribonucleotide + H2O <=> Nicotinate D-ribonucleoside + Orthophosphate (R03346, EC 3.1.3.5). Catalysed by 5'-nucleotidase: DER53_02335, DER53_12560.
* Nicotinate D-ribonucleoside <=> Nicotinate. Nicotinate D-ribonucleoside + Orthophosphate <=> Nicotinate + alpha-D-Ribose 1-phosphate + H+ (R02295, EC 2.4.2.1). Catalysed by purine-nucleoside phosphorylase: DER53_16100; purine-nucleoside phosphorylase: deoD.
* NAD+ <=> NADP+. ATP + NAD+ <=> ADP + NADP+ (R00104, EC 2.7.1.23). Catalysed by NAD+ kinase: DER53_01405, DER53_08535.
* NAD+ <=> Nicotinamide. NAD+ + Histone N6-acetyl-L-lysine + H2O <=> Nicotinamide + Histone-L-lysine + O-Acetyl-ADP-ribose + H+ (R10633, EC 2.3.1.286). Catalysed by NAD-dependent protein deacetylase/lipoamidase: DER53_13270.
* NAD+ <=> Nicotinamide. NAD+ + Protein N6-acetyl-L-lysine + H2O <=> Nicotinamide + Protein lysine + O-Acetyl-ADP-ribose + H+ (R10634, EC 2.3.1.286). Catalysed by NAD-dependent protein deacetylase/lipoamidase: DER53_13270.
* dGDP <=> dGTP. dGTP + Pyruvate <=> dGDP + Phosphoenolpyruvate (R01858, EC 2.7.1.40). Catalysed by pyruvate kinase: pyk.
* dCDP <=> dCMP. ATP + dCMP <=> ADP + dCDP (R01665, EC 2.7.4.25). Catalysed by CMP/dCMP kinase: DER53_15700.
* 4-Methyl-2-oxopentanoate <=> L-Leucine. L-Leucine + H2O + NAD+ <=> 4-Methyl-2-oxopentanoate + Ammonia + NADH + H+ (R01088, EC 1.4.1.9). Catalysed by leucine dehydrogenase: DER53_16335.
* Links Enzyme N6-(lipoyl)lysine + 4-Methyl-2-oxopentanoate and [Dihydrolipoyllysine-residue (2-methylpropanoyl)transferase] S-(3-methylbutanoyl)dihydrolipoyllysine. 4-Methyl-2-oxopentanoate + Enzyme N6-(lipoyl)lysine <=> [Dihydrolipoyllysine-residue (2-methylpropanoyl)transferase] S-(3-methylbutanoyl)dihydrolipoyllysine + CO2 (R01702, EC 1.2.4.4). Catalysed by 2-oxoisovalerate dehydrogenase E1 component subunit alpha: pdhA, DER53_16320; 2-oxoisovalerate dehydrogenase E1 component subunit beta: DER53_14720, DER53_16315.
* L-Alanine <=> Pyruvate. L-Alanine + NAD+ + H2O <=> Pyruvate + Ammonia + NADH + H+ (R00396, EC 1.4.1.1). Catalysed by alanine dehydrogenase: ald (DER53_01325), ald (DER53_04395).
* L-Alanine <=> D-Alanine (R00401, EC 5.1.1.1). Catalysed by alanine racemase: DER53_05845.
* 2,3-Dihydroxytoluene <=> 2-Hydroxy-6-keto-2,4-heptadienoate. 2,3-Dihydroxytoluene + Oxygen <=> 2-Hydroxy-6-keto-2,4-heptadienoate (R04089, EC 1.13.11.2). Catalysed by catechol 2,3-dioxygenase: DER53_07510.
* Formate <=> CO2. Formate + NAD+ <=> H+ + CO2 + NADH (R00519, EC 1.17.1.9). Catalysed by formate dehydrogenase major subunit: fdhF (DER53_06925).
* 4-Guanidinobutanamide <=> 4-Guanidinobutanoate. 4-Guanidinobutanamide + H2O <=> 4-Guanidinobutanoate + Ammonia (R03180, EC 3.5.1.4). Catalysed by amidase: DER53_03820.
* D-Arginine <=> 5-Guanidino-2-oxopentanoate. D-Arginine + 2-Oxo acid <=> 5-Guanidino-2-oxopentanoate + D-Amino acid (R02924, EC 2.6.1.21). Catalysed by D-alanine transaminase: dat.
* Indole <=> L-Tryptophan. L-Serine + Indole <=> L-Tryptophan + H2O (R00674, EC 4.2.1.20). Catalysed by tryptophan synthase alpha chain: DER53_15535; tryptophan synthase beta chain: trpB.
* Pyridoxamine phosphate <=> Pyridoxamine. ATP + Pyridoxamine <=> ADP + Pyridoxamine phosphate (R02493, EC 2.7.1.35). Catalysed by pyridoxine kinase: pdxK.
* D-Gluconic acid <=> 6-Phospho-D-gluconate. ATP + D-Gluconic acid <=> ADP + 6-Phospho-D-gluconate (R01737, EC 2.7.1.12). Catalysed by gluconokinase: gntK (DER53_11985).
* O-Phospho-L-serine <=> L-Cysteine. O-Phospho-L-serine + Hydrogen sulfide <=> L-Cysteine + Orthophosphate (R07274, EC 2.5.1.47). Catalysed by cysteine synthase: cysK.
* Thiamine <=> 5-(2-Hydroxyethyl)-4-methylthiazole + 4-Amino-5-hydroxymethyl-2-methylpyrimidine. Thiamine + H2O <=> 4-Amino-5-hydroxymethyl-2-methylpyrimidine + 5-(2-Hydroxyethyl)-4-methylthiazole + H+ (R02133, EC 3.5.99.2). Catalysed by thiaminase (transcriptional activator TenA): tenA (DER53_07610).
* 4-Amino-5-aminomethyl-2-methylpyrimidine <=> 4-Amino-5-hydroxymethyl-2-methylpyrimidine. 4-Amino-5-aminomethyl-2-methylpyrimidine + H2O <=> 4-Amino-5-hydroxymethyl-2-methylpyrimidine + Ammonia (R09993, EC 3.5.99.2). Catalysed by thiaminase (transcriptional activator TenA): tenA.
* Thymine <=> Thymidine. Thymidine + Orthophosphate <=> Thymine + 2-Deoxy-D-ribose 1-phosphate (R01570, EC 2.4.2.2). Catalysed by pyrimidine-nucleoside phosphorylase: DER53_16095.
* Thymidine <=> dTMP. ATP + Thymidine <=> ADP + dTMP (R01567, EC 2.7.1.21). Catalysed by thymidine kinase: DER53_04155.
* Thymidine <=> dTMP. dTMP + H2O <=> Thymidine + Orthophosphate (R01569, EC 3.1.3.5). Catalysed by 5'-nucleotidase: DER53_02335, DER53_12560.
* 7,8-Diaminononanoate <=> 8-Amino-7-(carboxyamino)nonanoate. 7,8-Diaminononanoate + CO2 <=> 8-Amino-7-(carboxyamino)nonanoate (R12933, EC 6.3.3.3). Catalysed by dethiobiotin synthetase: bioD.
* 3-Hydroxypimeloyl-CoA <=> 3-Oxopimeloyl-CoA. 3-Hydroxypimeloyl-CoA + NAD+ <=> 3-Oxopimeloyl-CoA + NADH + H+ (R05305, EC 1.1.1.35). Catalysed by 3-hydroxyacyl-CoA dehydrogenase: DER53_02465.
* 3-Oxopimeloyl-CoA <=> Glutaryl-CoA. 3-Oxopimeloyl-CoA + CoA <=> Glutaryl-CoA + Acetyl-CoA (R05586, EC 2.3.1.16). Catalysed by acetyl-CoA acyltransferase: DER53_02460, DER53_10715.
* Biotin <=> Biotinyl-5'-AMP. ATP + Biotin <=> Diphosphate + Biotinyl-5'-AMP (R01074, EC 6.3.4.15). Catalysed by BirA family transcriptional regulator, biotin operon repressor / biotin---[acetyl-CoA-carboxylase] ligase: DER53_15435.
* Biotinyl-5'-AMP <=> Holo-[carboxylase]. Biotinyl-5'-AMP + Apo-[carboxylase] <=> AMP + Holo-[carboxylase] (R05145, EC 6.3.4.15). Catalysed by BirA family transcriptional regulator, biotin operon repressor / biotin---[acetyl-CoA-carboxylase] ligase: DER53_15435.
* Allantoate <=> (S)-Ureidoglycine. Allantoate + H2O <=> (S)-Ureidoglycine + Ammonia + CO2 (R02423, EC 3.5.3.9). Catalysed by allantoate deiminase: DER53_03750.
* HCO3- <=> CO2. HCO3- + H+ <=> CO2 + H2O (R10092, EC 4.2.1.1). Catalysed by carbonic anhydrase: DER53_13130.
* Maltose <=> D-Glucose. Maltose + H2O <=> 2 D-Glucose (R00028, EC 3.2.1.20). Catalysed by alpha-glucosidase: DER53_07580.
* 4a-Hydroxytetrahydrobiopterin <=> Dihydrobiopterin. 4a-Hydroxytetrahydrobiopterin <=> Dihydrobiopterin + H2O (R04734, EC 4.2.1.96). Catalysed by 4a-hydroxytetrahydrobiopterin dehydratase: DER53_11595.
* Tetrahydrobiopterin <=> 7,8-Dihydrobiopterin. Tetrahydrobiopterin + NADP+ <=> 7,8-Dihydrobiopterin + NADPH + H+ (R11765, EC 1.5.1.3). Catalysed by dihydrofolate reductase: DER53_12485.
* Reduced FMN <=> FMN. Reduced FMN + NADP+ <=> FMN + NADPH + H+ (R05706, EC 1.5.1.38). Catalysed by FMN reductase (NADPH): nfsA (DER53_13380).
* Methyl acetate <=> Acetate. Methyl acetate + H2O <=> Acetate + Methanol (R10705, EC 3.1.1.114). Catalysed by methyl acetate hydrolase: DER53_07585.
* Molybdoenzyme molybdenum cofactor <=> Guanylyl molybdenum cofactor. Molybdoenzyme molybdenum cofactor + GTP <=> Guanylyl molybdenum cofactor + Diphosphate (R11581, EC 2.7.7.77). Catalysed by molybdenum cofactor guanylyltransferase: DER53_08250.
* Molybdoenzyme molybdenum cofactor <=> Cytidylyl molybdenum cofactor. Molybdoenzyme molybdenum cofactor + CTP <=> Cytidylyl molybdenum cofactor + Diphosphate (R11582, EC 2.7.7.76). Catalysed by molybdenum cofactor cytidylyltransferase: DER53_12725.
* 5-Oxoproline <=> L-Glutamate. ATP + 5-Oxoproline + 2 H2O <=> ADP + Orthophosphate + L-Glutamate (R00251, EC 3.5.2.9). Catalysed by 5-oxoprolinase (ATP-hydrolysing) subunit A: pxpA (DER53_14200).
* Propanoate <=> Propanoyl-CoA. ATP + Propanoate + CoA <=> AMP + Diphosphate + Propanoyl-CoA (R00925, EC 6.2.1.1). Catalysed by acetyl-CoA synthetase: DER53_01360, DER53_01410, acsA.
* Propanoate <=> Propanoyl phosphate. ATP + Propanoate <=> ADP + Propanoyl phosphate (R01353, EC 2.7.2.1). Catalysed by acetate kinase: DER53_01370.
* D-Tagatose 6-phosphate <=> D-Tagatose 1,6-bisphosphate. D-Tagatose 6-phosphate + ATP <=> D-Tagatose 1,6-bisphosphate + ADP (R03236, EC 2.7.1.11). Catalysed by 6-phosphofructokinase 1: pfkA.
* D-Tagatose 6-phosphate <=> D-Tagatose 1,6-bisphosphate. CTP + D-Tagatose 6-phosphate <=> CDP + D-Tagatose 1,6-bisphosphate (R03237, EC 2.7.1.11). Catalysed by 6-phosphofructokinase 1: pfkA.
* D-Tagatose 6-phosphate <=> D-Tagatose 1,6-bisphosphate. UTP + D-Tagatose 6-phosphate <=> UDP + D-Tagatose 1,6-bisphosphate (R03238, EC 2.7.1.11). Catalysed by 6-phosphofructokinase 1: pfkA.
* D-Tagatose 6-phosphate <=> D-Tagatose 1,6-bisphosphate. ITP + D-Tagatose 6-phosphate <=> IDP + D-Tagatose 1,6-bisphosphate (R03239, EC 2.7.1.11). Catalysed by 6-phosphofructokinase 1: pfkA.
* myo-Inositol 4-phosphate <=> myo-Inositol. myo-Inositol 4-phosphate + H2O <=> myo-Inositol + Orthophosphate (R01186, EC 3.1.3.25). Catalysed by myo-inositol-1(or 4)-monophosphatase: DER53_09415.
* Glycerone <=> Glycerone phosphate. Phosphoenolpyruvate + Glycerone <=> Pyruvate + Glycerone phosphate (R01012, EC 2.7.1.121). Catalysed by phosphoenolpyruvate---glycerone phosphotransferase subunit DhaK: dhaK (DER53_11225); phosphoenolpyruvate---glycerone phosphotransferase subunit DhaL: dhaL (DER53_11230); phosphoenolpyruvate---glycerone phosphotransferase subunit DhaM: DER53_11235.
